AGORA 1.03 Bifidobacterium kashiwanohense DSM 21854: Thiamine metabolism
Organism: Bifidobacterium kashiwanohense DSM 21854
8 reactions and 12 genes.

1. 4-amino-5-hydroxymethyl-2-methylpyrimidine synthetase
   5-amino-1-(5-phospho-D-ribosyl)imidazole + Water → 4-Amino-5-hydroxymethyl-2-methylpyrimidine + glycolaldehyde + 0.5 O2 + hydrogenphosphate  (cytosol)
   Genes: g.239945.CDS.1348

2. hydroxymethylpyrimidine kinase (ATP), EC 2.7.1.49
   4-Amino-5-hydroxymethyl-2-methylpyrimidine + ATP → 4-Amino-2-methyl-5-phosphomethylpyrimidine + ADP + proton  (cytosol)
   Genes: g.239945.CDS.725

3. phosphomethylpyrimidine kinase, EC 2.7.4.7
   4-Amino-2-methyl-5-phosphomethylpyrimidine + ATP → 2-Methyl-4-amino-5-hydroxymethylpyrimidine diphosphate + ADP  (cytosol)
   Genes: g.239945.CDS.725

4. thiamine-phosphate diphosphorylase, EC 2.5.1.3
   2-Methyl-4-amino-5-hydroxymethylpyrimidine diphosphate + 4-Methyl-5-(2-phosphoethyl)-thiazole + proton → Diphosphate + Thiamin monophosphate  (cytosol)
   Genes: g.239945.CDS.1348 or g.239945.CDS.219

5. thiazole phosphate synthesis
   ATP + L-cysteine + 1-deoxy-D-xylulose 5-phosphate + L-tyrosine → 4-Hydroxy-benzyl alcohol + 4-Methyl-5-(2-phosphoethyl)-thiazole + L-alanine + AMP + carbon dioxide + Water + proton + Diphosphate  (cytosol)
   Genes: unknown gene and g.239945.CDS.1705 and unknown gene and g.239945.CDS.257 and g.239945.CDS.943 and g.239945.CDS.1063

6. Thiamin Pyrophosphokinase (Ec 2.7.6.2)
   ATP + Thiamin → AMP + proton + Thiamine diphosphate  (cytosol)
   Genes: g.239945.CDS.456

7. thiaminase, EC 3.5.99.2
   Water + Thiamin → 4-Amino-5-hydroxymethyl-2-methylpyrimidine + 4-Methyl-5-(2-hydroxyethyl)-thiazole + proton  (cytosol)
   Genes: (g.239945.CDS.1353 or g.239945.CDS.1785) or g.239945.CDS.1116

8. hydroxyethylthiazole kinase, EC 2.7.1.50
   4-Methyl-5-(2-hydroxyethyl)-thiazole + ATP → 4-Methyl-5-(2-phosphoethyl)-thiazole + ADP + proton  (cytosol)
   Genes: g.239945.CDS.643

Genes: g.239945.CDS.1348, g.239945.CDS.643, g.239945.CDS.725, g.239945.CDS.1705, g.239945.CDS.257, g.239945.CDS.943, g.239945.CDS.1063, g.239945.CDS.456, g.239945.CDS.1353, g.239945.CDS.1785, g.239945.CDS.1116, g.239945.CDS.219